L-phenylalanine biosynthesis III (cytosolic, plants) in an organism or community that the file does not name
Subsystem of 382_genome (pavan-kumar-s/community_modelling), a genome-scale metabolic model of an organism or community that the file does not name. It holds 6 reactions and 3 genes.

reaction | equation | compartment | EC | gene rule | PMID
L-arogenate hydro-lyase (decarboxylating; L-phenylalanine-forming) | H+ + Pretyrosine => H2O + CO2 + L-Phenylalanine | cytosol | 4.2.1.51 | NODE_1_1252511_1253668 | -
L-Phenylalanine:2-oxoglutarate aminotransferase | 2-Oxoglutarate + L-Phenylalanine <=> L-Glutamate + Phenylpyruvate | cytosol | 2.6.1.57 | NODE_1_2855921_2857111 or NODE_2_78415_77228 | -
L-Tyrosine:2-oxoglutarate aminotransferase | 2-Oxoglutarate + L-Tyrosine <=> L-Glutamate + p-hydroxyphenylpyruvate | cytosol | 2.6.1.57 | NODE_1_2855921_2857111 or NODE_2_78415_77228 | -
2-keto-4-methylthiobutyrate transamination | L-Glutamate + 4-methylthio 2-oxobutyrate <=> 2-Oxoglutarate + L-Methionine | cytosol | 2.6.1.57 | NODE_1_2855921_2857111 or NODE_2_78415_77228 | -
L-arogenate:2-oxoglutarate aminotransferase | Oxaloacetate + Pretyrosine <=> L-Aspartate + Prephenate | cytosol | 2.6.1.57 | NODE_1_2855921_2857111 or NODE_2_78415_77228 | -
prephenate hydro-lyase (decarboxylating; phenylpyruvate-forming) | H+ + Prephenate => H2O + CO2 + Phenylpyruvate | cytosol | 4.2.1.51 | NODE_1_1252511_1253668 | -